One subsystem of MGYG000311145.gff (ParkinsonLab/ChickenGIT_modeling), a genome-scale metabolic model of an organism or community that the file does not name: 9 reactions and 7 genes.

1. Phosphoenolpyruvate:UDP-N-acetyl-D-glucosamine 1-carboxyvinyl-transferase, EC 2.5.1.7
   Phosphoenolpyruvate + UDP-N-acetylglucosamine => Phosphate + UDP-N-acetylglucosamine enolpyruvate  (cytosol)
   Genes: MGYG000311145_10_26026_27279
   KEGG R00660; MetaNetX MNXR105032

2. D-AlanineD-Alanine ligase (ADP-forming), EC 6.3.2.4
   ATP + 2 D-Alanine => ADP + Phosphate + H+ + Ala-Ala  (cytosol)
   Genes: MGYG000311145_10_18646_19689
   KEGG R01150; MetaNetX MNXR95678

3. UDP-N-acetylmuramate:L-alanine ligase (ADP-forming), EC 6.3.2.8
   ATP + L-Alanine + UDP-MurNAc => ADP + Phosphate + H+ + UDP-N-acetylmuramoyl-L-alanine  (cytosol)
   Genes: MGYG000311145_10_14998_16212
   MetaNetX MNXR105039

4. UDP-N-acetylmuramoyl-L-alanine:D-glutamate ligase(ADP-forming), EC 6.3.2.9
   ATP + D-Glutamate + UDP-N-acetylmuramoyl-L-alanine => ADP + Phosphate + H+ + UDP-N-acetylmuramoyl-L-alanyl-D-glutamate  (cytosol)
   Genes: MGYG000311145_10_23521_24627
   KEGG R02783; MetaNetX MNXR105038

5. UDP-N-acetylmuramoyl-L-alanyl-D-glutamate:(L)-meso-2,6-diaminoheptanedioate gamma-ligase (ADP-forming), EC 6.3.2.13
   ATP + UDP-N-acetylmuramoyl-L-alanyl-D-glutamate + meso-2,6-Diaminopimelate => ADP + Phosphate + H+ + UDP-N-acetylmuramoyl-L-alanyl-D-gamma-glutamyl-meso-2-6-diaminopimelate  (cytosol)
   Genes: MGYG000311145_10_20968_22341
   KEGG R02788; MetaNetX MNXR107722

6. UDPMurAc(oyl-L-Ala-D-gamma-Glu-L-Lys-D-Ala-D-Ala):undecaprenyl-phosphate phospho-N-acetylmuramoyl-pentapeptide-transferase, EC 2.7.8.13
   Undecaprenylphosphate + UDPMurAc(oyl-L-Ala-D-gamma-Glu-L-Lys-D-Ala-D-Ala) <=> UMP + MurAc(oyl-L-Ala-D-gamma-Glu-L-Lys-D-Ala-D-Ala)-diphospho- undecaprenol  (cytosol)
   Genes: MGYG000311145_10_22364_23281

7. UDP-N-acetylmuramoyl-L-alanyl-gamma-D-glutamyl-meso-2,6-diaminopimeloyl-D-alanyl-D-alanine:undecaprenyl-phosphate phospho-N-acetylmuramoyl-pentapeptide-transferase, EC 2.7.8.13
   Undecaprenylphosphate + UDP-N-acetylmuramoyl-L-alanyl-D-glutamyl-6-carboxy-L-lysyl-D-alanyl- D-alanine <=> Undecaprenyl-diphospho-N-acetylmuramoyl-L-alanyl-D-glutamyl-meso-2-6-diaminopimeloyl-D-alanyl-D-alanine + UMP  (cytosol)
   Genes: MGYG000311145_10_22364_23281

8. UDP-N-acetyl-D-glucosamine:undecaprenyl-diphospho-N-acetylmuramoyl-L-alanyl-gamma-D-glutamyl-meso-2,6-diaminopimeloyl-D-alanyl-D-alanine 4-beta-N-acetylglucosaminlytransferase, EC 2.4.1.227
   UDP-N-acetylglucosamine + Undecaprenyl-diphospho-N-acetylmuramoyl-L-alanyl-D-glutamyl-meso-2-6-diaminopimeloyl-D-alanyl-D-alanine <=> UDP + Undecaprenyl-diphospho-N-acetylmuramoyl--N-acetylglucosamine-L-ala-D-glu-meso-2-6-diaminopimeloyl-D-ala-D-ala  (cytosol)
   Genes: MGYG000311145_11_14420_13401

9. UDP-N-acetyl-D-glucosamine:N-acetyl-alpha-D-muramyl(oyl-L-Ala-gamma-D-Glu-L-Lys-D-Ala-D-Ala)-diphosphoundecaprenol 4-beta-N-acetylglucosaminlytransferase, EC 2.4.1.227
   UDP-N-acetylglucosamine + MurAc(oyl-L-Ala-D-gamma-Glu-L-Lys-D-Ala-D-Ala)-diphospho- undecaprenol <=> UDP + Undecaprenyl-diphospho-N-acetylmuramoyl-(N-acetylglucosamine)-L-alanyl-gamma-D-glutamyl-L-lysyl-D-alanyl-D-alanine  (cytosol)
   Genes: MGYG000311145_11_14420_13401
   KEGG R05662, R06173; MetaNetX MNXR105036

Subsystem: PEPTIDOGLYCANSYN-PWY2